A KEGG organism pathway
Organism: Caldibacillus thermoamylovorans (Prokaryotes > Bacteria > Bacilli > Caldibacillus)
Projected from a reference pathway through KEGG orthologs, so not all of it need apply to this organism.

## Reaction sequence 1
1) ADP => dADP. dADP + Thioredoxin disulfide + H2O <=> Thioredoxin + ADP (R02017, EC 1.17.4.1). Catalysed by ribonucleoside-diphosphate reductase alpha chain: CQJ30_02010, CQJ30_12110; ribonucleoside-diphosphate reductase beta chain: CQJ30_02000, CQJ30_09330.
2) dADP <=> dATP. ATP + dADP <=> ADP + dATP (R01137, EC 2.7.4.6). Catalysed by nucleoside-diphosphate kinase: CQJ30_11345.
3) New starting compound: GDP => dGDP. dGDP + Thioredoxin disulfide + H2O <=> GDP + Thioredoxin (R02019, EC 1.17.4.1). Catalysed by ribonucleoside-diphosphate reductase alpha chain: CQJ30_02010, CQJ30_12110; ribonucleoside-diphosphate reductase beta chain: CQJ30_02000, CQJ30_09330.
4) dGDP <=> dGTP. ATP + dGDP <=> ADP + dGTP (R01857, EC 2.7.4.6). Catalysed by nucleoside-diphosphate kinase: CQJ30_11345.
5) New starting compound: CDP => dCDP. dCDP + Thioredoxin disulfide + H2O <=> Thioredoxin + CDP (R02024, EC 1.17.4.1). Catalysed by ribonucleoside-diphosphate reductase alpha chain: CQJ30_02010, CQJ30_12110; ribonucleoside-diphosphate reductase beta chain: CQJ30_02000, CQJ30_09330.
6) dCDP <=> dCTP. ATP + dCDP <=> ADP + dCTP (R02326, EC 2.7.4.6). Catalysed by nucleoside-diphosphate kinase: CQJ30_11345.
7) New starting compound: UDP <=> dUDP. dUDP + Thioredoxin disulfide + H2O <=> Thioredoxin + UDP (R02018, EC 1.17.4.1). Catalysed by ribonucleoside-diphosphate reductase alpha chain: CQJ30_02010, CQJ30_12110; ribonucleoside-diphosphate reductase beta chain: CQJ30_02000, CQJ30_09330.
8) dUDP <=> dUTP. ATP + dUDP <=> ADP + dUTP (R02331, EC 2.7.4.6). Catalysed by nucleoside-diphosphate kinase: CQJ30_11345.

## Reaction sequence 2
1) UDP <=> dUDP. Reaction R02018 (CQJ30_02010, CQJ30_12110, CQJ30_02000, CQJ30_09330), as in step 7 of reaction sequence 1.
2) dUDP <=> dUTP. Reaction R02331 (CQJ30_11345), as in step 8 of reaction sequence 1.
3) dUTP => dUMP. dUTP + H2O <=> dUMP + Diphosphate (R02100, EC 3.6.1.23). Catalysed by dUTP diphosphatase: CQJ30_13405.
4) dUMP => dTMP. dUMP + 5,10-Methylenetetrahydrofolate <=> Dihydrofolate + dTMP (R02101, EC 2.1.1.45). Catalysed by thymidylate synthase: CQJ30_10650.
5) dTMP => dTDP. ATP + dTMP <=> ADP + dTDP (R02094, EC 2.7.4.9). Catalysed by dTMP kinase: CQJ30_00165.
6) dTDP <=> dTTP. ATP + dTDP <=> ADP + dTTP (R02093, EC 2.7.4.6). Catalysed by nucleoside-diphosphate kinase: CQJ30_11345.

## Reaction sequence 3
1) IMP => Xanthosine 5'-phosphate. IMP + NAD+ + H2O <=> Xanthosine 5'-phosphate + NADH + H+ (R01130, EC 1.1.1.205). Catalysed by IMP dehydrogenase: CQJ30_00080.
2) Xanthosine 5'-phosphate => GMP. ATP + Xanthosine 5'-phosphate + Ammonia <=> AMP + Diphosphate + GMP (R01230, EC 6.3.5.2). Catalysed by GMP synthase (glutamine-hydrolysing): CQJ30_03425. Alternatively: ATP + Xanthosine 5'-phosphate + L-Glutamine + H2O <=> AMP + Diphosphate + GMP + L-Glutamate (R01231, EC 6.3.5.2). Catalysed by GMP synthase (glutamine-hydrolysing): CQJ30_03425.
3) GMP <=> GDP. ATP + GMP <=> ADP + GDP (R00332, EC 2.7.4.8). Catalysed by guanylate kinase: CQJ30_07985.
4) GDP <=> GTP. ATP + GDP <=> ADP + GTP (R00330, EC 2.7.4.6). Catalysed by nucleoside-diphosphate kinase: CQJ30_11345.

## Reaction sequence 4
1) UMP <=> UDP. ATP + UMP <=> ADP + UDP (R00158, EC 2.7.4.22). Catalysed by uridylate kinase: CQJ30_08400.
2) UDP <=> UTP. ATP + UDP <=> ADP + UTP (R00156, EC 2.7.4.6). Catalysed by nucleoside-diphosphate kinase: CQJ30_11345.
3) UTP => CTP. ATP + UTP + Ammonia <=> ADP + Orthophosphate + CTP (R00571, EC 6.3.4.2). Catalysed by CTP synthase: CQJ30_18250. Alternatively: ATP + UTP + L-Glutamine + H2O <=> ADP + Orthophosphate + CTP + L-Glutamate (R00573, EC 6.3.4.2). Catalysed by CTP synthase: CQJ30_18250.
4) CTP <=> CDP. ATP + CDP <=> ADP + CTP (R00570, EC 2.7.4.6). Catalysed by nucleoside-diphosphate kinase: CQJ30_11345.

## Reaction sequence 5
1) IMP => N6-(1,2-Dicarboxyethyl)-AMP. GTP + IMP + L-Aspartate <=> GDP + Orthophosphate + N6-(1,2-Dicarboxyethyl)-AMP (R01135, EC 6.3.4.4). Catalysed by adenylosuccinate synthase: CQJ30_18935.
2) N6-(1,2-Dicarboxyethyl)-AMP => AMP. N6-(1,2-Dicarboxyethyl)-AMP <=> Fumarate + AMP (R01083, EC 4.3.2.2). Catalysed by adenylosuccinate lyase: CQJ30_03470.
3) AMP <=> ADP. ATP + AMP <=> 2 ADP (R00127, EC 2.7.4.3). Catalysed by adenylate kinase: CQJ30_00805.
4) ADP <=> ATP. ATP + NDP <=> ADP + Nucleoside triphosphate (R00331, EC 2.7.4.6). Catalysed by nucleoside-diphosphate kinase: CQJ30_11345.

## Reaction sequence 6 (genes listed for only part of it)
1) AMP => IMP. Reaction R00181. No gene is listed for this step.
2) IMP => Inosine. IMP + H2O <=> Inosine + Orthophosphate (R01126, EC 3.1.3.5). Catalysed by 5'-nucleotidase: CQJ30_15035.
3) From the substrate of step 1: AMP => Adenosine. AMP + H2O <=> Adenosine + Orthophosphate (R00183, EC 3.1.3.5). Catalysed by 5'-nucleotidase: CQJ30_15035.
4) Adenosine => Inosine. Adenosine + H2O <=> Inosine + Ammonia (R01560, EC 3.5.4.4). Catalysed by purine-nucleoside/S-methyl-5'-thioadenosine phosphorylase / adenosine deaminase: CQJ30_07870.
5) Inosine <=> Hypoxanthine. Inosine + Orthophosphate <=> Hypoxanthine + alpha-D-Ribose 1-phosphate (R01863, EC 2.4.2.1). Catalysed by purine-nucleoside phosphorylase: CQJ30_05010; purine-nucleoside phosphorylase: deoD (CQJ30_10580); purine-nucleoside/S-methyl-5'-thioadenosine phosphorylase / adenosine deaminase: CQJ30_07870.
6) Hypoxanthine => Xanthine. Reaction R01768 or R01769. No gene is listed for this step.
7) Xanthine => Urate. Reaction R02103 or R02107. No gene is listed for this step.

## Reaction sequence 7 (genes listed for only part of it)
1) GMP => Guanosine. GMP + H2O <=> Guanosine + Orthophosphate (R01227, EC 3.1.3.5). Catalysed by 5'-nucleotidase: CQJ30_15035.
2) Guanosine <=> Guanine. Guanosine + Orthophosphate <=> Guanine + alpha-D-Ribose 1-phosphate (R02147, EC 2.4.2.1). Catalysed by purine-nucleoside phosphorylase: CQJ30_05010; purine-nucleoside phosphorylase: deoD; purine-nucleoside/S-methyl-5'-thioadenosine phosphorylase / adenosine deaminase: CQJ30_07870.
3) Guanine => Xanthine. Reaction R01676. No gene is listed for this step.
4) Xanthine => Urate. Reaction R02103 or R02107. No gene is listed for this step.

## Further reactions
Adenine <=> AMP. AMP + Diphosphate <=> Adenine + 5-Phospho-alpha-D-ribose 1-diphosphate (R00190, EC 2.4.2.7). Catalysed by adenine phosphoribosyltransferase: CQJ30_12800.
Adenine => Hypoxanthine. Adenine + H2O <=> Hypoxanthine + Ammonia (R01244, EC 3.5.4.2). Catalysed by adenine deaminase: CQJ30_03480, ade (CQJ30_15410).
Hypoxanthine => IMP. IMP + Diphosphate <=> Hypoxanthine + 5-Phospho-alpha-D-ribose 1-diphosphate (R01132, EC 2.4.2.8). Catalysed by hypoxanthine phosphoribosyltransferase: hpt (CQJ30_00385).
GMP => IMP. IMP + Ammonia + NADP+ <=> GMP + NADPH + H+ (R01134, EC 1.7.1.7). Catalysed by GMP reductase: guaC (CQJ30_07055).
dGMP => Deoxyguanosine. dGMP + H2O <=> Deoxyguanosine + Orthophosphate (R01968, EC 3.1.3.5). Catalysed by 5'-nucleotidase: CQJ30_15035.
Deoxyguanosine <=> Guanine. Deoxyguanosine + Orthophosphate <=> Guanine + 2-Deoxy-D-ribose 1-phosphate (R01969, EC 2.4.2.1). Catalysed by purine-nucleoside phosphorylase: CQJ30_05010; purine-nucleoside phosphorylase: deoD.
Guanine => GMP. GMP + Diphosphate <=> Guanine + 5-Phospho-alpha-D-ribose 1-diphosphate (R01229, EC 2.4.2.22, 2.4.2.8). Catalysed by hypoxanthine phosphoribosyltransferase: hpt; xanthine phosphoribosyltransferase: CQJ30_11110.
dGMP <=> dGDP. ATP + dGMP <=> ADP + dGDP (R02090, EC 2.7.4.8). Catalysed by guanylate kinase: CQJ30_07985.
Uracil => UMP. UMP + Diphosphate <=> Uracil + 5-Phospho-alpha-D-ribose 1-diphosphate (R00966, EC 2.4.2.9). Catalysed by uracil phosphoribosyltransferase: CQJ30_18095; pyrimidine operon attenuation protein / uracil phosphoribosyltransferase: CQJ30_07925.
UMP => Uridine. UMP + H2O <=> Uridine + Orthophosphate (R00963, EC 3.1.3.5). Catalysed by 5'-nucleotidase: CQJ30_15035.
Uridine => UMP. ATP + Uridine <=> ADP + UMP (R00964, EC 2.7.1.48). Catalysed by uridine kinase: CQJ30_12675.
Uridine => UMP. GTP + Uridine <=> GDP + UMP (R00968, EC 2.7.1.48). Catalysed by uridine kinase: CQJ30_12675.
Uridine <=> Uracil. Uridine + Orthophosphate <=> Uracil + alpha-D-Ribose 1-phosphate (R01876, EC 2.4.2.2, 2.4.2.3). Catalysed by pyrimidine-nucleoside phosphorylase: deoA (CQJ30_11695); uridine phosphorylase: CQJ30_13910.
CMP => Cytidine. CMP + H2O <=> Cytidine + Orthophosphate (R00511, EC 3.1.3.5). Catalysed by 5'-nucleotidase: CQJ30_15035.
Cytidine => CMP. ATP + Cytidine <=> ADP + CMP (R00513, EC 2.7.1.48). Catalysed by uridine kinase: CQJ30_12675.
CMP <=> CDP. ATP + CMP <=> ADP + CDP (R00512, EC 2.7.4.25). Catalysed by CMP/dCMP kinase: CQJ30_11430.
Cytidine => CMP. GTP + Cytidine <=> GDP + CMP (R00517, EC 2.7.1.48). Catalysed by uridine kinase: CQJ30_12675.
Cytidine => Uridine. Cytidine + H2O <=> Uridine + Ammonia (R01878, EC 3.5.4.5). Catalysed by cytidine deaminase: CQJ30_12415.
Cytidine <=> Cytosine. Cytidine + Orthophosphate <=> Cytosine + alpha-D-Ribose 1-phosphate (R02296, EC 2.4.2.2). Catalysed by pyrimidine-nucleoside phosphorylase: deoA.
dCMP => dUMP. dCMP + H2O <=> dUMP + Ammonia (R01663, EC 3.5.4.12). Catalysed by dCMP deaminase: CQJ30_12560.
dUMP => dUDP. ATP + dUMP <=> ADP + dUDP (R02098, EC 2.7.4.9). Catalysed by dTMP kinase: CQJ30_00165.
dUMP => Deoxyuridine. dUMP + H2O <=> Deoxyuridine + Orthophosphate (R02102, EC 3.1.3.5). Catalysed by 5'-nucleotidase: CQJ30_15035.
Deoxyuridine => dUMP. ATP + Deoxyuridine <=> ADP + dUMP (R02099, EC 2.7.1.21). Catalysed by thymidine kinase: CQJ30_18160.
dCMP => Deoxycytidine. dCMP + H2O <=> Deoxycytidine + Orthophosphate (R01664, EC 3.1.3.5). Catalysed by 5'-nucleotidase: CQJ30_15035.
Deoxycytidine => dCMP. ATP + Deoxycytidine <=> ADP + dCMP (R01666, EC 2.7.1.74). Catalysed by deoxyadenosine/deoxycytidine kinase: CQJ30_00105.
dCMP <=> dCDP. ATP + dCMP <=> ADP + dCDP (R01665, EC 2.7.4.25). Catalysed by CMP/dCMP kinase: CQJ30_11430.
Deoxycytidine => Deoxyuridine. Deoxycytidine + H2O <=> Deoxyuridine + Ammonia (R02485, EC 3.5.4.5). Catalysed by cytidine deaminase: CQJ30_12415.
dTMP => Thymidine. dTMP + H2O <=> Thymidine + Orthophosphate (R01569, EC 3.1.3.5). Catalysed by 5'-nucleotidase: CQJ30_15035.
Thymidine => dTMP. ATP + Thymidine <=> ADP + dTMP (R01567, EC 2.7.1.21). Catalysed by thymidine kinase: CQJ30_18160.
Thymidine <=> Thymine. Thymidine + Orthophosphate <=> Thymine + 2-Deoxy-D-ribose 1-phosphate (R01570, EC 2.4.2.2). Catalysed by pyrimidine-nucleoside phosphorylase: deoA.
dTTP => dTMP. dTTP + H2O <=> dTMP + Diphosphate (R11323, EC 3.6.1.-). Catalysed by nucleoside triphosphate pyrophosphatase: CQJ30_13015.
Adenosine <=> Adenine. Adenosine + Orthophosphate <=> Adenine + alpha-D-Ribose 1-phosphate (R01561, EC 2.4.2.1). Catalysed by purine-nucleoside phosphorylase: CQJ30_05010; purine-nucleoside phosphorylase: deoD; purine-nucleoside/S-methyl-5'-thioadenosine phosphorylase / adenosine deaminase: CQJ30_07870.
Xanthine => Xanthosine 5'-phosphate. Xanthosine 5'-phosphate + Diphosphate <=> Xanthine + 5-Phospho-alpha-D-ribose 1-diphosphate (R02142, EC 2.4.2.22, 2.4.2.8). Catalysed by hypoxanthine phosphoribosyltransferase: hpt; xanthine phosphoribosyltransferase: CQJ30_11110.
Xanthosine 5'-phosphate => Xanthosine. Xanthosine 5'-phosphate + H2O <=> Xanthosine + Orthophosphate (R02719, EC 3.1.3.5). Catalysed by 5'-nucleotidase: CQJ30_15035.
Xanthosine <=> Xanthine. Xanthosine + Orthophosphate <=> Xanthine + alpha-D-Ribose 1-phosphate (R02297, EC 2.4.2.1). Catalysed by purine-nucleoside phosphorylase: CQJ30_05010; purine-nucleoside phosphorylase: deoD.
ATP => dATP. ATP + Formate <=> dATP + CO2 + H2O (R11634, EC 1.1.98.6). Catalysed by ribonucleoside-triphosphate reductase (formate): nrdD (CQJ30_01775).
GTP => dGTP. GTP + Formate <=> dGTP + CO2 + H2O (R11633, EC 1.1.98.6). Catalysed by ribonucleoside-triphosphate reductase (formate): nrdD.
UTP => UMP. UTP + H2O <=> UMP + Diphosphate (R00662, EC 3.6.1.-). Catalysed by nucleoside triphosphate pyrophosphatase: CQJ30_13015.
UTP => dUTP. UTP + Formate <=> dUTP + CO2 + H2O (R11635, EC 1.1.98.6). Catalysed by ribonucleoside-triphosphate reductase (formate): nrdD.
CTP => CMP. CTP + H2O <=> CMP + Diphosphate (R00515, EC 3.6.1.-). Catalysed by nucleoside triphosphate pyrophosphatase: CQJ30_13015.
CTP => dCTP. CTP + Formate <=> dCTP + CO2 + H2O (R11636, EC 1.1.98.6). Catalysed by ribonucleoside-triphosphate reductase (formate): nrdD.
XTP => Xanthosine 5'-phosphate. XTP + H2O <=> Xanthosine 5'-phosphate + Diphosphate (R02720, EC 3.6.1.66). Catalysed by XTP/dITP diphosphohydrolase: CQJ30_13255.
dIDP <=> dITP. ATP + dIDP <=> ADP + dITP (R03530, EC 2.7.4.6). Catalysed by nucleoside-diphosphate kinase: CQJ30_11345.
dITP => 2'-Deoxyinosine 5'-phosphate. dITP + H2O <=> 2'-Deoxyinosine 5'-phosphate + Diphosphate (R03531, EC 3.6.1.66). Catalysed by XTP/dITP diphosphohydrolase: CQJ30_13255.
2'-Deoxyinosine 5'-phosphate => Deoxyinosine. 2'-Deoxyinosine 5'-phosphate + H2O <=> Deoxyinosine + Orthophosphate (R12958, EC 3.1.3.5). Catalysed by 5'-nucleotidase: CQJ30_15035.
Deoxyinosine <=> Hypoxanthine. Deoxyinosine + Orthophosphate <=> Hypoxanthine + 2-Deoxy-D-ribose 1-phosphate (R02748, EC 2.4.2.1). Catalysed by purine-nucleoside phosphorylase: CQJ30_05010; purine-nucleoside phosphorylase: deoD.
XTP => XDP. XTP + H2O <=> XDP + Orthophosphate (R12589, EC 3.6.1.73). Catalysed by inosine/xanthosine triphosphatase: yjjX (CQJ30_14075).
ITP => IDP. ITP + H2O <=> IDP + Orthophosphate (R00719, EC 3.6.1.73). Catalysed by inosine/xanthosine triphosphatase: yjjX.
IDP <=> ITP. ATP + IDP <=> ADP + ITP (R00722, EC 2.7.4.6). Catalysed by nucleoside-diphosphate kinase: CQJ30_11345.
dAMP <=> dADP. ATP + dAMP <=> ADP + dADP (R01547, EC 2.7.4.3). Catalysed by adenylate kinase: CQJ30_00805.
dAMP => Deoxyadenosine. dAMP + H2O <=> Deoxyadenosine + Orthophosphate (R02088, EC 3.1.3.5). Catalysed by 5'-nucleotidase: CQJ30_15035.
Deoxyadenosine => dAMP. ATP + Deoxyadenosine <=> ADP + dAMP (R02089, EC 2.7.1.76). Catalysed by deoxyadenosine/deoxycytidine kinase: CQJ30_00105.
Deoxyadenosine <=> Adenine. Deoxyadenosine + Orthophosphate <=> Adenine + 2-Deoxy-D-ribose 1-phosphate (R02557, EC 2.4.2.1). Catalysed by purine-nucleoside phosphorylase: CQJ30_05010; purine-nucleoside phosphorylase: deoD.

This pathway is Nucleotide metabolism - Caldibacillus thermoamylovorans.
KEGG pathway bthv01232
Class: Pathway map

## Modules complete in this genome
Adenine ribonucleotide biosynthesis, IMP => ADP,ATP (M00049)
Guanine ribonucleotide biosynthesis, IMP => GDP,GTP (M00050)
Pyrimidine ribonucleotide biosynthesis, UMP => UDP/UTP,CDP/CTP (M00052)
Deoxyribonucleotide biosynthesis, ADP/GDP/CDP/UDP => dATP/dGTP/dCTP/dUTP (M00053)
Pyrimidine deoxyribonucleotide biosynthesis, UDP => dTTP (M00938)
